# Starch and sucrose metabolism - Salmonella enterica subsp. enterica serovar Typhimurium DT2
KEGG pathway senr00500
Organism: Salmonella enterica subsp. enterica serovar Typhimurium DT2 (Prokaryotes > Bacteria > Enterobacteria > Salmonella)
Projected from a reference pathway through KEGG orthologs, so not all of it need apply to this organism.
Class: Metabolism > Carbohydrate metabolism

Glycogen biosynthesis, glucose-1P => glycogen/starch (module M00854, complete in this genome)
1) D-Glucose 1-phosphate => UDP-glucose. UTP + D-Glucose 1-phosphate <=> Diphosphate + UDP-glucose (R00289, EC 2.7.7.9). Catalysed by UTP--glucose-1-phosphate uridylyltransferase: galF (STMDT2_20721), galU (STMDT2_16761).
2) UDP-glucose => Amylose. Reaction R00292. No gene is listed for this step.
3) From the substrate of step 1: D-Glucose 1-phosphate => ADP-glucose. ATP + D-Glucose 1-phosphate <=> Diphosphate + ADP-glucose (R00948, EC 2.7.7.27). Catalysed by glucose-1-phosphate adenylyltransferase: glgC (STMDT2_34231).
4) ADP-glucose => Amylose. ADP-glucose + Amylose <=> ADP + Amylose (R02421, EC 2.4.1.21). Catalysed by starch synthase: glgA (STMDT2_34221).
5) Amylose <=> Starch (R02110, EC 2.4.1.18). Catalysed by 1,4-alpha-glucan branching enzyme: glgB (STMDT2_34251).

Glycogen degradation, glycogen => glucose-6P (module M00855, complete in this genome)
1) Starch => D-Glucose 1-phosphate. Starch + Orthophosphate <=> Amylose + D-Glucose 1-phosphate (R02111, EC 2.4.1.1). Catalysed by glycogen phosphorylase: malP (STMDT2_34011), glgP (STMDT2_34211); 4-alpha-glucanotransferase: malQ (STMDT2_34001); glycogen debranching enzyme: glgX (STMDT2_34241).
2) D-Glucose 1-phosphate <=> D-Glucose 6-phosphate (R08639, EC 5.4.2.2). Catalysed by phosphoglucomutase: pgm (STMDT2_06821).

Further reactions
- 1-alpha-D-[(1->4)-alpha-D-Glucosyl](n-1)-alpha-D-glucopyranoside => alpha,alpha-Trehalose. 1-alpha-D-[(1->4)-alpha-D-Glucosyl](n-1)-alpha-D-glucopyranoside + H2O <=> alpha,alpha-Trehalose + Maltodextrin (R11256, EC 3.2.1.141). Catalysed by maltooligosyltrehalose trehalohydrolase: STMDT2_14831.
- D-Glucose 1-phosphate => CDP-glucose. CTP + D-Glucose 1-phosphate <=> Diphosphate + CDP-glucose (R00956, EC 2.7.7.33). Catalysed by glucose-1-phosphate cytidylyltransferase: rfbF (STMDT2_20661).
- D-Glucose => D-Glucose 6-phosphate. ATP + D-Glucose <=> ADP + D-Glucose 6-phosphate (R00299, EC 2.7.1.2). Catalysed by glucokinase: glk (STMDT2_23711).
- alpha,alpha-Trehalose => D-Glucose. alpha,alpha-Trehalose + H2O <=> 2 D-Glucose (R00010, EC 3.2.1.28). Catalysed by alpha,alpha-trehalase: treA (STMDT2_17161), treF (STMDT2_34881).
- D-Glucose 6-phosphate <=> D-Fructose 6-phosphate (R00771, EC 5.3.1.9). Catalysed by glucose-6-phosphate isomerase: pgi (STMDT2_40711); glucose-6-phosphate isomerase, archaeal: STMDT2_26631.
- UDP-glucose + D-Glucose 6-phosphate => alpha,alpha'-Trehalose 6-phosphate. UDP-glucose + alpha-D-Glucose 6-phosphate <=> UDP + alpha,alpha'-Trehalose 6-phosphate (R02737, EC 2.4.1.15). Catalysed by trehalose 6-phosphate synthase: otsA (STMDT2_18561).
- alpha,alpha'-Trehalose 6-phosphate => D-Glucose + D-Glucose 6-phosphate. H2O + alpha,alpha'-Trehalose 6-phosphate <=> D-Glucose + D-Glucose 6-phosphate (R00837, EC 3.2.1.93). Catalysed by trehalose-6-phosphate hydrolase: treC (STMDT2_43001).
- alpha,alpha'-Trehalose 6-phosphate => alpha,alpha-Trehalose. alpha,alpha'-Trehalose 6-phosphate + H2O <=> alpha,alpha-Trehalose + Orthophosphate (R02778, EC 3.1.3.12). Catalysed by trehalose 6-phosphate phosphatase: otsB (STMDT2_18571).
- alpha,alpha-Trehalose => alpha,alpha'-Trehalose 6-phosphate. alpha,alpha-Trehalose + Protein N(pi)-phospho-L-histidine <=> alpha,alpha'-Trehalose 6-phosphate + Protein histidine (R02780, EC 2.7.1.201). Catalysed by sugar PTS system EIIA component: crr (STMDT2_23961); trehalose PTS system EIIBC or EIIBCA component: treB (STMDT2_43011).
- Cellobiose => D-Glucose. Cellobiose + H2O <=> 2 D-Glucose (R00306, EC 3.2.1.21). Catalysed by beta-glucosidase: bglX (STMDT2_21411).
- Cellobiose => 6-Phospho-beta-D-glucosyl-(1,4)-D-glucose. Protein N(pi)-phospho-L-histidine + Cellobiose <=> Protein histidine + 6-Phospho-beta-D-glucosyl-(1,4)-D-glucose (R11172, EC 2.7.1.205). Catalysed by cellobiose PTS system EIIA component: celC (STMDT2_12471); cellobiose PTS system EIIB component: celA (STMDT2_12451); cellobiose PTS system EIIC component: celB (STMDT2_12461).
- 6-Phospho-beta-D-glucosyl-(1,4)-D-glucose => D-Glucose 6-phosphate + D-Glucose. 6-Phospho-beta-D-glucosyl-(1,4)-D-glucose + H2O <=> D-Glucose + D-Glucose 6-phosphate (R00839, EC 3.2.1.86). Catalysed by 6-phospho-beta-glucosidase: celF (STMDT2_12491); 6-phospho-beta-glucosidase: bglA (STMDT2_29471), STMDT2_36581.
- Cellodextrin => Cellobiose + D-Glucose. Cellodextrin + (n-2) H2O <=> (n-2) D-Glucose + Cellobiose (R02887, EC 3.2.1.21). Catalysed by beta-glucosidase: bglX.
- Starch <=> Dextrin + Maltose (R02112, EC 3.2.1.1). Catalysed by alpha-amylase: malS (STMDT2_35481), amyA (STMDT2_18871).
- Maltose => D-Glucose. Maltose + H2O <=> 2 D-Glucose (R00028, EC 3.2.1.20). Catalysed by alpha-glucosidase: malZ (STMDT2_03971).
- Maltose => Maltose 6'-phosphate. Protein N(pi)-phospho-L-histidine + Maltose <=> Protein histidine + Maltose 6'-phosphate (R04111, EC 2.7.1.208). Catalysed by sugar PTS system EIIA component: crr.
- Maltose => D-Glucose + Amylose. Amylose + n D-Glucose <=> n Maltose (R05196, EC 2.4.1.25). Catalysed by 4-alpha-glucanotransferase: malQ.
- Maltodextrin => Maltose. Maltodextrin + H2O <=> Maltose (R11262, EC 3.2.1.1). Catalysed by alpha-amylase: malS, amyA.
- Sucrose => D-Glucose + D-Fructose. Sucrose + H2O <=> D-Fructose + D-Glucose (R00801, EC 3.2.1.20). Catalysed by alpha-glucosidase: malZ.
- D-Fructose => D-Fructose 6-phosphate. ATP + D-Fructose <=> ADP + D-Fructose 6-phosphate (R00760, EC 2.7.1.4). Catalysed by fructokinase: yajF (STMDT2_03891).
- Sucrose => Sucrose 6-phosphate. Sucrose + Protein N(pi)-phospho-L-histidine <=> Sucrose 6-phosphate + Protein histidine (R00811, EC 2.7.1.211). Catalysed by sucrose PTS system EIIBCA or EIIBC component: STMDT2_25311.
- UDP-glucose => Cellulose. UDP-glucose + Cellulose <=> UDP + Cellulose (R02889, EC 2.4.1.12). Catalysed by cellulose synthase (UDP-forming): yhjO (STMDT2_35041).
- beta-D-Glucoside => D-Glucose. beta-D-Glucoside + H2O <=> D-Glucose + ROH (R03527, EC 3.2.1.21). Catalysed by beta-glucosidase: bglX.

Modules complete in this genome
- Glycogen degradation, glycogen => glucose-6P (M00855)
- Glycogen biosynthesis, glucose-1P => glycogen/starch (M00854)
